A KEGG organism pathway
Organism: Streptococcus mutans GS-5 (serotype c) (Prokaryotes > Bacteria > Bacilli > Streptococcus)
Projected from a reference pathway through KEGG orthologs, so not all of it need apply to this organism.

## Genes
- SMUGS5_r09892: 16S ribosomal RNA [K01977]
- SMUGS5_r09894: 16S ribosomal RNA [K01977]
- SMUGS5_r09896: 16S ribosomal RNA [K01977]
- SMUGS5_r09898: 16S ribosomal RNA [K01977]
- SMUGS5_r09900: 16S ribosomal RNA [K01977]
- SMUGS5_r09902: 23S ribosomal RNA [K01980]
- SMUGS5_r09904: 23S ribosomal RNA [K01980]
- SMUGS5_r09906: 23S ribosomal RNA [K01980]
- SMUGS5_r09908: 23S ribosomal RNA [K01980]
- SMUGS5_r09910: 23S ribosomal RNA [K01980]
- SMUGS5_r09882: 5S ribosomal RNA [K01985]
- SMUGS5_r09884: 5S ribosomal RNA [K01985]
- SMUGS5_r09886: 5S ribosomal RNA [K01985]
- SMUGS5_r09888: 5S ribosomal RNA [K01985]
- SMUGS5_r09890: 5S ribosomal RNA [K01985]
- rpsA (SMUGS5_05330): 30S ribosomal protein S1 [K02945]
- rpsB (SMUGS5_09165): 30S ribosomal protein S2 [K02967]
- rpsC (SMUGS5_09100): 30S ribosomal protein S3 [K02982]
- rpsD (SMUGS5_09605): 30S ribosomal protein S4 [K02986]
- rpsE (SMUGS5_09045): 30S ribosomal protein S5 [K02988]
- rpsF (SMUGS5_08375): 30S ribosomal protein S6 [K02990]
- SMUGS5_01475: 30S ribosomal protein S7 [K02992]
- rpsH (SMUGS5_09060): 30S ribosomal protein S8 [K02994]
- rpsI (SMUGS5_00745): 30S ribosomal protein S9 [K02996]
- rpsJ (SMUGS5_09135): 30S ribosomal protein S10 [K02946]
- SMUGS5_09005: 30S ribosomal protein S11 [K02948]
- rpsL (SMUGS5_01470): 30S ribosomal protein S12 [K02950]
- rpsM (SMUGS5_09010): 30S ribosomal protein S13 [K02952]
- rpsN (SMUGS5_09065): 30S ribosomal protein S14 [K02954]
- rpsO (SMUGS5_00665): 30S ribosomal protein S15 [K02956]
- rpsP (SMUGS5_03840): 30S ribosomal protein S16 [K02959]
- rpsQ (SMUGS5_09085): 30S ribosomal protein S17 [K02961]
- rpsR (SMUGS5_08365): 30S ribosomal protein S18 [K02963]
- rpsS (SMUGS5_09110): 30S ribosomal protein S19 [K02965]
- rpsT (SMUGS5_05000): 30S ribosomal protein S20 [K02968]
- rpsU (SMUGS5_03615): 30S ribosomal protein S21 [K02970]
- rplA (SMUGS5_07320): 50S ribosomal protein L1 [K02863]
- rplB (SMUGS5_09115): 50S ribosomal protein L2 [K02886]
- rplC (SMUGS5_09130): 50S ribosomal protein L3 [K02906]
- rplD (SMUGS5_09125): 50S ribosomal protein L4 [K02926]
- rplE (SMUGS5_09070): 50S ribosomal protein L5 [K02931]
- rplF (SMUGS5_09055): 50S ribosomal protein L6 [K02933]
- rplI (SMUGS5_09625): 50S ribosomal protein L9 [K02939]
- rplJ (SMUGS5_04235): 50S ribosomal protein L10 [K02864]
- rplK (SMUGS5_07325): 50S ribosomal protein L11 [K02867]
- rplL (SMUGS5_04240): 50S ribosomal protein L7/L12 [K02935]
- rplM (SMUGS5_00740): 50S ribosomal protein L13 [K02871]
- rplN (SMUGS5_09080): 50S ribosomal protein L14 [K02874]
- rplO (SMUGS5_09035): 50S ribosomal protein L15 [K02876]
- rplP (SMUGS5_09095): 50S ribosomal protein L16 [K02878]
- rplQ (SMUGS5_08995): 50S ribosomal protein L17 [K02879]
- rplR (SMUGS5_09050): 50S ribosomal protein L18 [K02881]
- rplS (SMUGS5_05755): 50S ribosomal protein L19 [K02884]
- rplT (SMUGS5_03085): 50S ribosomal protein L20 [K02887]
- rplU (SMUGS5_03755): 50S ribosomal protein L21 [K02888]
- rplV (SMUGS5_09105): 50S ribosomal protein L22 [K02890]
- rplW (SMUGS5_09120): 50S ribosomal protein L23 [K02892]
- rplX (SMUGS5_09075): 50S ribosomal protein L24 [K02895]
- rpmA (SMUGS5_03765): 50S ribosomal protein L27 [K02899]
- rpmB (SMUGS5_00515): 50S ribosomal protein L28 [K02902]
- SMUGS5_09090: 50S ribosomal protein L29 [K02904]
- rpmD (SMUGS5_09040): 50S ribosomal protein L30 [K02907]
- SMUGS5_05810: 50S ribosomal protein L31 [K02909]
- rpmF (SMUGS5_09480): 50S ribosomal protein L32 [K02911]
- rpmG (SMUGS5_07240): 50S ribosomal protein L33 [K02913]
- rpmG (SMUGS5_08765): 50S ribosomal protein L33 [K02913]
- rpmG (SMUGS5_09485): 50S ribosomal protein L33 [K02913]
- rpmH (SMUGS5_01390): 50S ribosomal protein L34 [K02914]
- rpmI (SMUGS5_03080): 50S ribosomal protein L35 [K02916]
- rpmJ (SMUGS5_09015): 50S ribosomal protein L36 [K02919]

Name of this pathway: Ribosome - Streptococcus mutans GS-5 (serotype c)
KEGG pathway smut03010
Class: Genetic Information Processing > Translation
